One subsystem of . (ModelSEED/MicrobiomeNotebooks), a genome-scale metabolic model of Roseburia inulinivorans DSM 16841: 51 reactions and 40 genes.
The model file names no subsystems; reactions are grouped by the subsystem or pathway that their identifiers have in BiGG, VMH, KEGG or MetaCyc, so a group may be only a fragment of its pathway.

1. ATP:CMP phosphotransferase, EC 2.7.4.14, 2.7.4.25
   ATP + CMP + H+ ⇌ ADP + CDP  (cytosol)
   Genes: ANKNCD_02860 or ANKNCD_04580 or ANKNCD_08055 or ANKNCD_14265 or ANKNCD_15125 or ANKNCD_18840

2. ATP:dCMP phosphotransferase, EC 2.7.4.14, 2.7.4.25
   ATP + H+ + dCMP ⇌ ADP + dCDP  (cytosol)
   Genes: ANKNCD_02860 or ANKNCD_04580 or ANKNCD_08055 or ANKNCD_14265 or ANKNCD_15125 or ANKNCD_18840

3. dCTP:cytidine 5'-phosphotransferase, EC 2.7.1.48
   dCTP + Cytidine ⇌ CMP + H+ + dCDP  (cytosol)
   Genes: ANKNCD_10800 or ANKNCD_10800 or ANKNCD_17145

4. dCTP:uridine 5'-phosphotransferase, EC 2.7.1.48
   Uridine + dCTP ⇌ H+ + UMP + dCDP  (cytosol)
   Genes: ANKNCD_10800 or ANKNCD_10800 or ANKNCD_17145

5. dATP:uridine 5'-phosphotransferase, EC 2.7.1.48
   dATP + Uridine ⇌ H+ + UMP + dADP  (cytosol)
   Genes: ANKNCD_10800 or ANKNCD_10800 or ANKNCD_17145

6. Uridine 5'-monophosphate phosphohydrolase, EC 3.1.3.5
   H2O + UMP → Phosphate + Uridine  (cytosol)
   Genes: ANKNCD_03520 or ANKNCD_01150 or ANKNCD_13945

7. dTTP:uridine 5'-phosphotransferase, EC 2.7.1.48
   Uridine + TTP → H+ + UMP + dTDP  (cytosol)
   Genes: ANKNCD_10800 or ANKNCD_10800 or ANKNCD_17145

8. dGTP:uridine 5'-phosphotransferase, EC 2.7.1.48
   dGTP + Uridine ⇌ H+ + UMP + dGDP  (cytosol)
   Genes: ANKNCD_10800 or ANKNCD_10800 or ANKNCD_17145

9. ATP:UMP phosphotransferase, EC 2.7.4.14, 2.7.4.22, 2.7.4.4
   ATP + H+ + UMP ⇌ ADP + UDP  (cytosol)
   Genes: ANKNCD_13890

10. dUTP:uridine 5'-phosphotransferase, EC 2.7.1.48
   Uridine + dUTP ⇌ H+ + UMP + dUDP  (cytosol)
   Genes: ANKNCD_10800 or ANKNCD_10800 or ANKNCD_17145

11. ITP:uridine 5'-phosphotransferase, EC 2.7.1.48
   ITP + Uridine ⇌ H+ + IDP + UMP  (cytosol)
   Genes: ANKNCD_10800

12. ITP:cytidine 5'-phosphotransferase, EC 2.7.1.48
   ITP + Cytidine ⇌ CMP + H+ + IDP  (cytosol)
   Genes: ANKNCD_10800

13. dUTP:cytidine 5'-phosphotransferase, EC 2.7.1.48
   dUTP + Cytidine ⇌ CMP + H+ + dUDP  (cytosol)
   Genes: ANKNCD_10800 or ANKNCD_10800 or ANKNCD_17145

14. ATP:dUMP phosphotransferase, EC 2.7.4.4, 2.7.4.9
   ATP + H+ + dUMP ⇌ ADP + dUDP  (cytosol)
   Genes: ANKNCD_10310

15. dGTP:cytidine 5'-phosphotransferase, EC 2.7.1.48
   dGTP + Cytidine ⇌ CMP + H+ + dGDP  (cytosol)
   Genes: ANKNCD_10800 or ANKNCD_10800 or ANKNCD_17145

16. ATP:dTMP phosphotransferase, EC 2.7.4.12, 2.7.4.13, 2.7.4.9
   ATP + H+ + dTMP ⇌ ADP + dTDP  (cytosol)
   Genes: ANKNCD_10310

17. ATP:dTDP phosphotransferase, EC 2.7.4.6
   ATP + dTDP → ADP + TTP  (cytosol)

18. dTTP:cytidine 5'-phosphotransferase, EC 2.7.1.48
   TTP + Cytidine → CMP + H+ + dTDP  (cytosol)
   Genes: ANKNCD_10800 or ANKNCD_10800 or ANKNCD_17145

19. UTP:uridine 5'-phosphotransferase, EC 2.7.1.48
   UTP + Uridine → UDP + H+ + UMP  (cytosol)
   Genes: ANKNCD_10800 or ANKNCD_10800 or ANKNCD_17145

20. Uridine:phosphate alpha-D-ribosyltransferase, EC 2.4.2.2, 2.4.2.3
   Phosphate + Uridine ⇌ Uracil + Ribose 1-phosphate  (cytosol)
   Genes: ANKNCD_00755 or ANKNCD_02055 or ANKNCD_02645

21. uracil hydro-lyase (adding D-ribose 5-phosphate;pseudouridine-5'-phosphate-forming), EC 3.2.-.-, 4.2.1.70
   Uracil + ribose-5-phosphate → H2O + Pseudouridine 5'-phosphate  (cytosol)
   Genes: ANKNCD_14075

22. UMP:diphosphate phospho-alpha-D-ribosyltransferase, EC 2.4.2.9
   Uracil + PRPP → PPi + H+ + UMP  (cytosol)
   Genes: ANKNCD_04520

23. deoxyuridine:orthophosphate 2-deoxy-D-ribosyltransferase, EC 2.4.2.1, 2.4.2.23, 2.4.2.3
   Phosphate + Deoxyuridine ⇌ Uracil + deoxyribose-1-phosphate  (cytosol)
   Genes: ANKNCD_11230

24. GTP:uridine 5'-phosphotransferase, EC 2.7.1.48
   GTP + Uridine → GDP + H+ + UMP  (cytosol)
   Genes: ANKNCD_10800

25. ATP:uridine 5'-phosphotransferase, EC 2.7.1.48
   ATP + Uridine → ADP + H+ + UMP  (cytosol)
   Genes: ANKNCD_10800

26. dATP:cytidine 5'-phosphotransferase, EC 2.7.1.48
   dATP + Cytidine ⇌ CMP + H+ + dADP  (cytosol)
   Genes: ANKNCD_10800 or ANKNCD_10800 or ANKNCD_17145

27. 2'-Deoxycytidine 5'-monophosphate phosphohydrolase, EC 3.1.3.-, 3.1.3.5
   H2O + dCMP → Phosphate + Deoxycytidine  (cytosol)
   Genes: ANKNCD_03520 or ANKNCD_01150 or ANKNCD_13945

28. Deoxycytidine aminohydrolase, EC 3.5.4.14, 3.5.4.5
   H2O + H+ + Deoxycytidine → NH3 + Deoxyuridine  (cytosol)
   Genes: ANKNCD_04525 or ANKNCD_14670

29. dCMP aminohydrolase, EC 3.5.4.12
   H2O + H+ + dCMP → NH3 + dUMP  (cytosol)
   Genes: ANKNCD_04525

30. 2'-Deoxyuridine 5'-monophosphate phosphohydrolase, EC 3.1.3.5
   H2O + dUMP → Phosphate + Deoxyuridine  (cytosol)
   Genes: ANKNCD_03520 or ANKNCD_01150 or ANKNCD_13945

31. 5,10-Methylenetetrahydrofolate:dUMP C-methyltransferase, EC 2.1.1.45
   5-10-Methylenetetrahydrofolate + dUMP → dTMP + Dihydrofolate  (cytosol)
   Genes: ANKNCD_17465

32. Thymidylate 5'-phosphohydrolase, EC 3.1.3.35, 3.1.3.5
   H2O + dTMP → Phosphate + Thymidine  (cytosol)
   Genes: ANKNCD_03520 or ANKNCD_01150 or ANKNCD_13945

33. (S)-Dihydroorotate amidohydrolase, EC 3.5.2.3
   H2O + S-Dihydroorotate ⇌ H+ + N-Carbamoyl-L-aspartate  (cytosol)
   Genes: ANKNCD_04670 or ANKNCD_09020

34. Cytidine-5'-monophosphate phosphohydrolase, EC 3.1.3.5, 3.1.3.91
   H2O + CMP → Phosphate + Cytidine  (cytosol)
   Genes: ANKNCD_03520 or ANKNCD_01150 or ANKNCD_13945

35. GTP:cytidine 5'-phosphotransferase, EC 2.7.1.-, 2.7.1.48
   GTP + Cytidine → GDP + CMP + H+  (cytosol)
   Genes: ANKNCD_10800

36. ATP:cytidine 5'-phosphotransferase, EC 2.7.1.-, 2.7.1.213, 2.7.1.48
   ATP + Cytidine → ADP + CMP + H+  (cytosol)
   Genes: ANKNCD_10800

37. UTP:cytidine 5'-phosphotransferase, EC 2.7.1.48
   UTP + Cytidine → UDP + CMP + H+  (cytosol)
   Genes: ANKNCD_10800

38. Cytidine aminohydrolase, EC 3.5.4.5
   H2O + H+ + Cytidine → NH3 + Uridine  (cytosol)
   Genes: ANKNCD_04525 or ANKNCD_14670

39. P1,P4-bis(5'-uridyl)-tetraphosphate uridylohydrolase, EC 3.6.1.17
   H2O + UppppU → UTP + H+ + UMP  (cytosol)
   Genes: ANKNCD_05370 or ANKNCD_08625

40. UTP:L-glutamine amido-ligase (ADP-forming), EC 6.3.4.2
   H2O + ATP + L-Glutamine + UTP → ADP + Phosphate + L-Glutamate + CTP + 2 H+  (cytosol)
   Genes: ANKNCD_07000

41. 2'-Deoxyuridine 5'-triphosphate:oxydized-thioredoxin 2'-oxidoreductase, EC 1.17.4.2
   CTP + trdrd → H2O + dCTP + trdox  (cytosol)
   Genes: ANKNCD_17845

42. 2'-Deoxyuridine 5'-triphosphate:oxydized-thioredoxin 2'-oxidoreductase, EC 1.17.4.2
   UTP + trdrd → H2O + dUTP + trdox  (cytosol)
   Genes: ANKNCD_17845

43. dUTP nucleotidohydrolase, EC 3.6.1.19, 3.6.1.23
   H2O + dUTP → PPi + 2 H+ + dUMP  (cytosol)
   Genes: ANKNCD_03970 or ANKNCD_11430

44. UTP:ammonia ligase(ADP-forming), EC 6.3.4.2
   ATP + NH3 + UTP → ADP + Phosphate + CTP + 2 H+  (cytosol)
   Genes: ANKNCD_07000

45. hydrogen-carbonate:L-glutamine amido-ligase (ADP-forming, carbamate-phosphorylating), EC 6.3.5.5
   H2O + 2 ATP + L-Glutamine + H2CO3 → 2 ADP + Phosphate + L-Glutamate + 2 H+ + Carbamoylphosphate  (cytosol)
   Genes: ANKNCD_07235 and ANKNCD_07230

46. Carbamoyl-phosphate:L-aspartate carbamoyltransferase, EC 2.1.3.2
   L-Aspartate + Carbamoylphosphate → Phosphate + H+ + N-Carbamoyl-L-aspartate  (cytosol)
   Genes: ANKNCD_17110 or ANKNCD_17115

47. (S)-dihydroorotate:NAD+ oxidoreductase, EC 1.3.1.14, 1.3.3.2
   NAD + S-Dihydroorotate ⇌ NADH + H+ + Orotate  (cytosol)
   Genes: ANKNCD_09025 or ANKNCD_09030

48. Orotidine-5'-phosphate:diphosphate phospho-alpha-D-ribosyl-transferase, EC 2.4.2.10
   PRPP + Orotate → PPi + H+ + Orotidylic acid  (cytosol)
   Genes: ANKNCD_09035 or ANKNCD_11435

49. orotidine-5'-phosphate carboxy-lyase (UMP-forming), EC 4.1.1.23
   H+ + Orotidylic acid → CO2 + UMP  (cytosol)
   Genes: ANKNCD_06050

50. NADPH:oxidized-thioredoxin oxidoreductase, EC 1.6.4.5, 1.8.1.9
   NADP + trdrd → NADPH + H+ + trdox  (cytosol)
   Genes: ANKNCD_00480

51. ATP:UDP phosphotransferase, EC 2.7.4.6
   ATP + UDP → ADP + UTP  (cytosol)

Subsystem: Pyrimidine metabolism